One subsystem of 210007.7 (emmamglass/PATHGENN), a genome-scale metabolic model of Streptococcus mutans UA159: 8 reactions and 6 genes.
The model file names no subsystems; reactions are grouped by the subsystem or pathway that their identifiers have in BiGG, VMH, KEGG or MetaCyc, so a group may be only a fragment of its pathway.
Identifiers like smu:SMU_70 are KEGG genes, often of other species, which seem to stand in for this genome's matching genes.

reaction | equation | compartment | EC | gene rule | PMID
O-Phospho-4-hydroxy-L-threonine phospho-lyase (adding water) | 4-(Phosphonooxy)-threonine + H2O => 4-Hydroxy-L-threonine + Phosphate | cytosol | 4.2.3.1 | smu:SMU_70 | -
PYRIDOXINE-4-DEHYDROGENASE-RXN | Pyridoxol + NADP <=> Pyridoxal + NADPH + H+ | cytosol | 1.1.1.65 | cyl:AA637_02570 | -
Rxnbwi-11.D | ATP + Pyridoxal <=> Pyridoxal phosphate + ADP + H+ | cytosol | 2.7.1.35 | smu:SMU_954 or smu:SMU_85 | -
2.7.1.35 (Plastidal) | ATP + Pyridoxol <=> Pyridoxine phosphate + ADP + H+ | cytosol | 2.7.1.-, 2.7.1.35 | smu:SMU_954 or smu:SMU_85 | -
2.7.1.35 (Plastidal) | PM + ATP <=> Pyridoxamine phosphate + ADP + H+ | cytosol | 2.7.1.35 | smu:SMU_954 or smu:SMU_85 | -
NAD-dependent threonine 4-phosphate dehydrogenase | NAD + 4-(Phosphonooxy)-threonine <=> 2-Amino-3-oxo-4-phosphonooxybutyrate + NADH + H+ | cytosol | 1.1.1.262 | rhj:HZY79_12550 | -
rxn05116 | H+ + 2-Amino-3-oxo-4-phosphonooxybutyrate => 3-Amino-2-oxopropyl phosphate + CO2 | cytosol | - | rhj:HZY79_12550 | -
O-Phospho-4-hydroxy-L-threonine:2-oxoglutarate aminotransferase | 4-(Phosphonooxy)-threonine + 2-Oxoglutarate <=> 2-Oxo-3-hydroxy-4-phosphobutanoate + L-Glutamate | cytosol | 2.6.1.52 | smu:SMU_1656 | -

Genes: smu:SMU_70, cyl:AA637_02570, smu:SMU_954, smu:SMU_85, rhj:HZY79_12550, smu:SMU_1656

Subsystem: Vitamin B6 metabolism